Cardiolipin Biosynthesis CL(16:1(9Z)/22:5(7Z,10Z,13Z,16Z,19Z)/16:0/22:5(4Z,7Z,10Z,13Z,16Z)) (SMP0211530)

Organism: Homo sapiens
Category: Metabolite Pathway / Metabolic

Description
Cardiolipin (CL) is an important component of the inner mitochondrial membrane where it constitutes about 20% of the total lipid composition. It is essential for the optimal function of numerous enzymes that are involved in mitochondrial energy metabolism (Wikipedia). Cardiolipin biosynthesis occurs mainly in the mitochondria, but there also exists an alternative synthesis route for CDP-diacylglycerol that takes place in the endoplasmic reticulum. This second route may supplement this pathway. All membrane-localized enzymes are coloured dark green in the image. First, dihydroxyacetone phosphate (or glycerone phosphate) from glycolysis is used by the cytosolic enzyme glycerol-3-phosphate dehydrogenase [NAD(+)] to synthesize sn-glycerol 3-phosphate. Second, the mitochondrial outer membrane enzyme glycerol-3-phosphate acyltransferase esterifies an acyl-group to the sn-1 position of sn-glycerol 3-phosphate to form 1-acyl-sn-glycerol 3-phosphate (lysophosphatidic acid or LPA). Third, the enzyme 1-acyl-sn-glycerol-3-phosphate acyltransferase converts LPA into phosphatidic acid (PA or 1,2-diacyl-sn-glycerol 3-phosphate) by esterifying an acyl-group to the sn-2 position of the glycerol backbone. PA is then transferred to the inner mitochondrial membrane to continue cardiolipin synthesis. Fourth, magnesium-dependent phosphatidate cytidylyltransferase catalyzes the conversion of PA into CDP-diacylglycerol. Fifth, CDP-diacylglycerol--glycerol-3-phosphate 3-phosphatidyltransferase synthesizes phosphatidylglycerophosphate (PGP). Sixth, phosphatidylglycerophosphatase and protein-tyrosine phosphatase dephosphorylates PGP to form phosphatidylglycerol (PG). Last, cardiolipin synthase catalyzes the synthesis of cardiolipin by transferring a phosphatidyl group from a second CDP-diacylglycerol to PG. It requires a divalent metal cation cofactor.

Reactions among these elements
1. Dihydroxyacetone phosphate + NADH => Glycerol 3-phosphate + NAD; enzyme: Glycerol-3-phosphate dehydrogenase [NAD(+)], cytoplasmic (GPD1)
2. LysoPA(16:1(9Z)/0:0) + Clupanodonoyl-CoA => PA(16:1(9Z)/22:5(7Z,10Z,13Z,16Z,19Z)) + Coenzyme A; enzyme: 1-Acyl-sn-glycerol-3-phosphate acyltransferase epsilon (AGPAT5)
3. Cytidine triphosphate + PA(16:1(9Z)/22:5(7Z,10Z,13Z,16Z,19Z)) => Pyrophosphate + CDP-DG(16:1(9Z)/22:5(7Z,10Z,13Z,16Z,19Z)); enzyme: Phosphatidate cytidylyltransferase 2 (CDS2)
4. CDP-DG(16:1(9Z)/22:5(7Z,10Z,13Z,16Z,19Z)) + Glycerol 3-phosphate => PGP(16:1(9Z)/22:5(7Z,10Z,13Z,16Z,19Z)) + Cytidine monophosphate; enzyme: CDP-diacylglycerol--glycerol-3-phosphate 3-phosphatidyltransferase, mitochondrial (PGS1)

Proteins
Glycerol-3-phosphate dehydrogenase [NAD(+)], cytoplasmic (GPD1, P21695); 1-Acyl-sn-glycerol-3-phosphate acyltransferase epsilon (AGPAT5, Q9NUQ2); Phosphatidate cytidylyltransferase 2 (CDS2, O95674); CDP-diacylglycerol--glycerol-3-phosphate 3-phosphatidyltransferase, mitochondrial (PGS1, Q32NB8); Phosphatidylglycerophosphatase and protein-tyrosine phosphatase 1 (PTPMT1, Q8WUK0); Cardiolipin synthase (CRLS1, Q9UJA2); Glycerol-3-phosphate acyltransferase

Genes in the diagram
GPAM

Metabolites
CDP-DG(16:0/22:5(4Z,7Z,10Z,13Z,16Z)); CDP-DG(16:1(9Z)/22:5(7Z,10Z,13Z,16Z,19Z)); Clupanodonoyl-CoA; Coenzyme A; Cytidine monophosphate; Cytidine triphosphate; Dihydroxyacetone phosphate; Glycerol 3-phosphate; Hydrogen Ion; LysoPA(16:1(9Z)/0:0); NAD; NADH; PA(16:1(9Z)/22:5(7Z,10Z,13Z,16Z,19Z)); PG(16:0/16:0); PGP(16:1(9Z)/22:5(7Z,10Z,13Z,16Z,19Z)); Phosphate; Pyrophosphate; Water

References
PMID 16678169, PMID 21173190, PMID 22409430, PMID 16460752, PMID 24549054, PMID 7772607, PMID 14702039, PMID 17974005